# Butanoate metabolism - Heyndrickxia coagulans DSM 1 = ATCC 7050
KEGG pathway bcoa00650
Organism: Heyndrickxia coagulans DSM 1 = ATCC 7050 (Prokaryotes > Bacteria > Bacilli > Heyndrickxia)
Projected from a reference pathway through KEGG orthologs, so not all of it need apply to this organism.
Class: Metabolism > Carbohydrate metabolism

[GABA (gamma-Aminobutyrate) shunt (module M00027, partly present)]
1) L-Glutamate => 4-Aminobutanoate. Reaction R00261. No gene is listed for this step.
2) 4-Aminobutanoate <=> Succinate semialdehyde. 4-Aminobutanoate + 2-Oxoglutarate <=> Succinate semialdehyde + L-Glutamate (R01648, EC 2.6.1.19). Catalysed by 4-aminobutyrate aminotransferase / (S)-3-amino-2-methylpropionate transaminase / 5-aminovalerate transaminase: gabT (BF29_1640).
3) Succinate semialdehyde => Succinate. Succinate semialdehyde + NAD+ + H2O <=> Succinate + NADH + H+ (R00713, EC 1.2.1.16). Catalysed by succinate-semialdehyde dehydrogenase / glutarate-semialdehyde dehydrogenase: BF29_2729. Alternatively: Succinate semialdehyde + NADP+ + H2O <=> Succinate + NADPH + H+ (R00714, EC 1.2.1.16, 1.2.1.79). Catalysed by succinate-semialdehyde dehydrogenase / glutarate-semialdehyde dehydrogenase: BF29_2729.

[Further reactions]
  Acetyl-CoA <=> Acetoacetyl-CoA. 2 Acetyl-CoA <=> CoA + Acetoacetyl-CoA (R00238, EC 2.3.1.9). Catalysed by acetyl-CoA C-acetyltransferase: BF29_2095, thlA (BF29_2666).
  Acetoacetyl-CoA + Acetyl-CoA => (S)-3-Hydroxy-3-methylglutaryl-CoA. (S)-3-Hydroxy-3-methylglutaryl-CoA + CoA <=> Acetyl-CoA + H2O + Acetoacetyl-CoA (R01978, EC 2.3.3.10). Catalysed by hydroxymethylglutaryl-CoA synthase: BF29_2665.
  Acetoacetate => Acetoacetyl-CoA. ATP + Acetoacetate + CoA <=> AMP + Diphosphate + Acetoacetyl-CoA (R01357, EC 6.2.1.16). Catalysed by acetoacetyl-CoA synthetase: BF29_3408.
  Succinate <=> Fumarate. Quinone + Succinate <=> Hydroquinone + Fumarate (R02164, EC 1.3.5.1). Catalysed by succinate dehydrogenase flavoprotein subunit: sdhA (BF29_988); succinate dehydrogenase iron-sulfur subunit: BF29_987; succinate dehydrogenase cytochrome b subunit: sdhC (BF29_989).
  Pyruvate => Acetyl-CoA. Acetyl-CoA + Formate <=> CoA + Pyruvate (R00212, EC 2.3.1.54). Catalysed by formate C-acetyltransferase: pflB (BF29_1417).
  Pyruvate => (S)-2-Acetolactate. (S)-2-Acetolactate + CO2 <=> 2 Pyruvate (R00226, EC 2.2.1.6). Catalysed by acetolactate synthase I/II/III large subunit: alsS (BF29_1454), ilvB (BF29_1510); acetolactate synthase I/III small subunit: ilvN (BF29_1509).
  (S)-2-Acetolactate => (R)-Acetoin. (S)-2-Acetolactate <=> (R)-Acetoin + CO2 (R02948, EC 4.1.1.5). Catalysed by acetolactate decarboxylase: budA (BF29_1453).
  (R)-Acetoin <=> (R,R)-Butane-2,3-diol. (R,R)-Butane-2,3-diol + NAD+ <=> (R)-Acetoin + NADH + H+ (R02946, EC 1.1.1.4). Catalysed by (R,R)-butanediol dehydrogenase / meso-butanediol dehydrogenase / diacetyl reductase: BF29_1719.
  Diacetyl => (R)-Acetoin. (R)-Acetoin + NAD+ <=> Diacetyl + NADH + H+ (R02855, EC 1.1.1.303). Catalysed by (R,R)-butanediol dehydrogenase / meso-butanediol dehydrogenase / diacetyl reductase: BF29_1719.
  Butanal => Butanoyl-CoA. Butanal + CoA + NAD+ <=> Butanoyl-CoA + NADH + H+ (R01172, EC 1.2.1.10). Catalysed by acetaldehyde dehydrogenase / alcohol dehydrogenase: BF29_3073.
  Butanoyl-CoA => Crotonoyl-CoA. Butanoyl-CoA + FAD <=> FADH2 + Crotonoyl-CoA (R01175, EC 1.3.8.1). Catalysed by butyryl-CoA dehydrogenase: BF29_2093.
  (S)-3-Hydroxybutanoyl-CoA <=> Acetoacetyl-CoA. (S)-3-Hydroxybutanoyl-CoA + NAD+ <=> Acetoacetyl-CoA + NADH + H+ (R01975, EC 1.1.1.35). Catalysed by 3-hydroxyacyl-CoA dehydrogenase: BF29_1307.
  (S)-3-Hydroxybutanoyl-CoA <=> Acetoacetyl-CoA. (S)-3-Hydroxybutanoyl-CoA + NADP+ <=> Acetoacetyl-CoA + NADPH + H+ (R01976, EC 1.1.1.157). Catalysed by 3-hydroxybutyryl-CoA dehydrogenase: BF29_3106.
  meso-2,3-Butanediol <=> (S)-Acetoin. meso-2,3-Butanediol + NAD+ <=> (S)-Acetoin + NADH + H+ (R10504, EC 1.1.1.-). Catalysed by (R,R)-butanediol dehydrogenase / meso-butanediol dehydrogenase / diacetyl reductase: BF29_1719.
